Glycerolipid metabolism in Gardnerella vaginalis
Subsystem of 2702.338 (emmamglass/Gardnerella_Pangenome), a genome-scale metabolic model of Gardnerella vaginalis. It holds 5 reactions and 8 genes.
The model file names no subsystems; reactions are grouped by the subsystem or pathway that their identifiers have in BiGG, VMH, KEGG or MetaCyc, so a group may be only a fragment of its pathway.
The model names genes by KEGG entries, such as gom:D7316_01316. These are probably homologs, not this organism's own genes.

1. Sn-Glycerol-3-Phosphate Phosphohydrolase, EC 3.1.3.21
   Glycerol-3-phosphate + H2O → Glycerol + Phosphate  (cytosol)
   Genes: gom:D7316_01316 or gva:HMPREF0424_0678

2. Phosphatidylglycerol:Membrane-Derived-Oligosaccharide-D-Glucose Glycerophosphotransferase, EC 2.7.8.20
   Diglucosyl-diacylglycerol + Phosphatidylglycerol ⇌ Glycerophosphoglycoglycerolipid + 1,2-Diacyl-sn-glycerol  (cytosol)
   Genes: clj:CLJU_c08770

3. ATP:1,2-diacylglycerol 3-phosphotransferase, EC 2.7.1.107
   1,2-Diacyl-sn-glycerol + ATP ⇌ 1,2-diacyl-sn-glycerol 3-phosphate + ADP + H+  (cytosol)
   Genes: apr:Apre_0330 or bado:BBMN23_0398

4. Acyl-Coa:1-Acyl-Sn-Glycerol-3-Phosphate 2-O-Acyltransferase, EC 2.3.1.51
   CoA + 2 H+ + 1,2-diacyl-sn-glycerol 3-phosphate ⇌ 1-Acyl-sn-glycerol 3-phosphate + Acyl-CoA  (cytosol)
   Genes: aey:CDG81_06980 or gva:HMPREF0424_0688

5. UDPglucose:1,2-diacylglycerol 3-D-glucosyltransferase, EC 2.4.1.157, 2.4.1.336
   UDP-glucose + 1,2-Diacyl-sn-glycerol ⇌ Glcbeta1->3acyl2Gro + UDP  (cytosol)
   Genes: gva:HMPREF0424_1138

Genes: apr:Apre_0330, bado:BBMN23_0398, gom:D7316_01316, gva:HMPREF0424_0678, gva:HMPREF0424_1138, aey:CDG81_06980, gva:HMPREF0424_0688, clj:CLJU_c08770